Mergem of draft translated to metanetx (mergem v1.1.0) (natJimenez/eukaryo_methods): gluconeogenesis II (Methanobacterium thermoautotrophicum)
Organism: an organism or community that the file does not name
7 reactions and 54 genes.
The model file names no subsystems; reactions are grouped by the subsystem or pathway that their identifiers have in BiGG, VMH, KEGG or MetaCyc, so a group may be only a fragment of its pathway.

reaction | equation | compartment | EC | gene rule | PMID
enolase | 2-phospho-D-glycerate <-> phosphoenolpyruvate + H2O | cytosol | - | gp_EGW__ONE____THREE____SIX____THREE____THREE______FOUR____SIX______ONE__ or gp_EGV__NINE____EIGHT____FIVE____FOUR____EIGHT______FOUR____SIX______ONE__ or gp_EGW__ONE____THREE____SIX____THREE____TWO______FOUR____SIX______ONE__ or gp_EGW__ZERO____FIVE____ZERO____FIVE____SIX______FOUR____SIX______ONE__ or gp_EGV__NINE____SIX____SEVEN____ONE____ZERO______FOUR____SIX______ONE__ or gp_EGW__ZERO____ONE____EIGHT____SEVEN____THREE______FOUR____SIX______ONE__ or gp_EGW__ZERO____ONE____SEVEN____ONE____ZERO______FOUR____SIX______ONE__ or gp_EGV__NINE____TWO____NINE____SIX____NINE______FOUR____SIX______ONE__ or gp_EGV__NINE____NINE____FIVE____FIVE____ONE______FOUR____SIX______ONE__ or gp_EGV__NINE____EIGHT____ONE____FIVE____FOUR______FOUR____SIX______ONE__ or gp_EGW__ZERO____SEVEN____NINE____NINE____SIX______FOUR____SIX______ONE__ or gp_EGW__ONE____FIVE____ZERO____SIX____FIVE______FOUR____SIX______ONE__ or gp_EGV__NINE____THREE____ZERO____TWO____THREE______FOUR____SIX______ONE__ or gp_EGW__ONE____THREE____SIX____THREE____FOUR______FOUR____SIX______ONE__ or gp_EGV__NINE____TWO____ZERO____TWO____THREE______FOUR____SIX______ONE__ or gp_EGV__NINE____NINE____FIVE____FIVE____ZERO______FOUR____SIX______ONE__ or gp_EGV__NINE____SIX____FOUR____FOUR____NINE______FOUR____SIX______ONE__ or gp_EGV__NINE____THREE____NINE____FOUR____THREE______FOUR____SIX______ONE__ | -
pyruvate kinase | H+ + phosphoenolpyruvate + ADP -> pyruvate + ATP | cytosol | - | gp_EGW__ZERO____NINE____EIGHT____ONE____FOUR______FOUR____SIX______ONE__ or gp_EGV__NINE____FOUR____SIX____NINE____EIGHT______FOUR____SIX______ONE__ or gp_EGV__NINE____ONE____NINE____THREE____EIGHT______FOUR____SIX______ONE__ or gp_EGW__ZERO____FOUR____FIVE____TWO____FIVE______FOUR____SIX______ONE__ or gp_EGV__NINE____EIGHT____ZERO____SEVEN____SEVEN______FOUR____SIX______ONE__ or gp_EGW__ZERO____FOUR____SEVEN____THREE____TWO______FOUR____SIX______ONE__ or gp_EGW__ONE____FIVE____ONE____TWO____FIVE______FOUR____SIX______ONE__ | -
pyruvate carboxylase | pyruvate + hydrogencarbonate + ATP -> H+ + oxaloacetate + ADP + phosphate | cytosol | - | gp_EGW__ZERO____SIX____THREE____EIGHT____ZERO______FOUR____SIX______ONE__ | -
phosphoglycerate mutase | 2-phospho-D-glycerate <-> 3-phospho-D-glycerate | cytosol | - | gp_EGV__NINE____EIGHT____FOUR____ZERO____FOUR______FOUR____SIX______ONE__ or gp_EGW__ZERO____EIGHT____SIX____ONE____NINE______FOUR____SIX______ONE__ or gp_EGV__NINE____THREE____FOUR____SEVEN____FOUR______FOUR____SIX______ONE__ or gp_EGW__ONE____FOUR____ZERO____FIVE____FOUR______FOUR____SIX______ONE__ or gp_EGV__NINE____NINE____TWO____EIGHT____TWO______FOUR____SIX______ONE__ | -
fructose-bisphosphate aldolase | β-D-fructose 1,6-bisphosphate <-> D-glyceraldehyde 3-phosphate + glycerone phosphate | cytosol | - | gp_EGW__ONE____FIVE____TWO____THREE____ZERO______FOUR____SIX______ONE__ or gp_EGW__ZERO____NINE____EIGHT____SIX____SEVEN______FOUR____SIX______ONE__ or gp_EGW__ONE____ONE____SEVEN____TWO____FIVE______FOUR____SIX______ONE__ or gp_EGW__ZERO____ONE____FIVE____NINE____SEVEN______FOUR____SIX______ONE__ or gp_EGV__NINE____NINE____FOUR____TWO____EIGHT______FOUR____SIX______ONE__ | -
triose-phosphate isomerase | D-glyceraldehyde 3-phosphate <-> glycerone phosphate | cytosol | - | gp_EGW__ZERO____FIVE____FIVE____SEVEN____FIVE______FOUR____SIX______ONE__ or gp_EGW__ZERO____ZERO____ZERO____SIX____EIGHT______FOUR____SIX______ONE__ or gp_EGV__NINE____NINE____ZERO____ZERO____FOUR______FOUR____SIX______ONE__ or gp_EGW__ZERO____FOUR____THREE____FIVE____FOUR______FOUR____SIX______ONE__ | -
carbonic anhydrase | hydrogencarbonate + H+ <-> CO2 + H2O | cytosol | - | gp_EGV__NINE____FOUR____ZERO____NINE____TWO______FOUR____SIX______ONE__ or gp_EGV__NINE____THREE____FIVE____ZERO____THREE______FOUR____SIX______ONE__ or gp_EGV__NINE____SEVEN____SIX____ONE____FIVE______FOUR____SIX______ONE__ or gp_EGW__ONE____FOUR____SIX____FIVE____ZERO______FOUR____SIX______ONE__ or gp_EGV__NINE____THREE____FIVE____ZERO____ONE______FOUR____SIX______ONE__ or gp_EGV__NINE____THREE____FIVE____ZERO____TWO______FOUR____SIX______ONE__ or gp_EGW__ZERO____EIGHT____TWO____SIX____TWO______FOUR____SIX______ONE__ or gp_EGW__ZERO____SEVEN____ONE____FIVE____EIGHT______FOUR____SIX______ONE__ or gp_EGV__NINE____THREE____FIVE____ZERO____ZERO______FOUR____SIX______ONE__ or gp_EGW__ZERO____SEVEN____EIGHT____EIGHT____THREE______FOUR____SIX______ONE__ or gp_EGV__NINE____FOUR____NINE____THREE____ZERO______FOUR____SIX______ONE__ or gp_EGW__ZERO____FIVE____EIGHT____FIVE____ZERO______FOUR____SIX______ONE__ or gp_EGW__ZERO____SEVEN____EIGHT____EIGHT____ONE______FOUR____SIX______ONE__ or gp_EGV__NINE____EIGHT____FIVE____EIGHT____SIX______FOUR____SIX______ONE__ | -